Cardiolipin Biosynthesis CL(i-13:0/17:0/21:0/24:0) (SMP0665422)

Organism: Rattus norvegicus
Category: Metabolite Pathway / Metabolic
Propagated by homology from SMP0224910

Description:
Cardiolipin (CL) is an important component of the inner mitochondrial membrane where it constitutes about 20% of the total lipid composition. It is essential for the optimal function of numerous enzymes that are involved in mitochondrial energy metabolism (Wikipedia). Cardiolipin biosynthesis occurs mainly in the mitochondria, but there also exists an alternative synthesis route for CDP-diacylglycerol that takes place in the endoplasmic reticulum. This second route may supplement this pathway. All membrane-localized enzymes are coloured dark green in the image. First, dihydroxyacetone phosphate (or glycerone phosphate) from glycolysis is used by the cytosolic enzyme glycerol-3-phosphate dehydrogenase [NAD(+)] to synthesize sn-glycerol 3-phosphate. Second, the mitochondrial outer membrane enzyme glycerol-3-phosphate acyltransferase esterifies an acyl-group to the sn-1 position of sn-glycerol 3-phosphate to form 1-acyl-sn-glycerol 3-phosphate (lysophosphatidic acid or LPA). Third, the enzyme 1-acyl-sn-glycerol-3-phosphate acyltransferase converts LPA into phosphatidic acid (PA or 1,2-diacyl-sn-glycerol 3-phosphate) by esterifying an acyl-group to the sn-2 position of the glycerol backbone. PA is then transferred to the inner mitochondrial membrane to continue cardiolipin synthesis. Fourth, magnesium-dependent phosphatidate cytidylyltransferase catalyzes the conversion of PA into CDP-diacylglycerol. Fifth, CDP-diacylglycerol--glycerol-3-phosphate 3-phosphatidyltransferase synthesizes phosphatidylglycerophosphate (PGP). Sixth, phosphatidylglycerophosphatase and protein-tyrosine phosphatase dephosphorylates PGP to form phosphatidylglycerol (PG). Last, cardiolipin synthase catalyzes the synthesis of cardiolipin by transferring a phosphatidyl group from a second CDP-diacylglycerol to PG. It requires a divalent metal cation cofactor.

References:
PMID 15057822, PMID 22673903, PMID 15489334, PMID 15632090